One subsystem of Path2Models BMID000000141457, a genome-scale metabolic model of Denitrovibrio acetiphilus (strain DSM 12809 / N2460): 9 reactions and 8 genes.
The model assigns no subsystems; reactions are grouped by the KEGG pathway of their KEGG reaction, so a group may be only a fragment of its pathway. Arrows are two-way because the pipeline did not curate directions.

1. pyridoxine 5'-phosphate synthase, EC 2.6.99.2
   H(+) + 2 H2O + pyridoxine 5'-phosphate(2-) + phosphate <=> 3-ammonio-2-oxopropyl phosphate(1-) + 1-deoxy-D-xylulose 5-phosphate(2-)  (intracellular)
   Genes: Dacet_1301 or MetaCyc_GHC2_1314_MONOMER

2. R07406, EC 1.1.1.262
   2 H(+) + (2S)-2-amino-3-oxo-4-(phosphonatooxy)butanoate <=> 3-ammonio-2-oxopropyl phosphate(1-) + CO(2)  (intracellular)

3. Pyridoxine 5-phosphate:oxygen oxidoreductase, EC 1.4.3.5
   dioxygen + pyridoxine 5'-phosphate(2-) <=> pyridoxal 5'-phosphate + hydrogen peroxide  (intracellular)

4. O-Phospho-4-hydroxy-L-threonine phospho-lyase (adding water), EC 4.2.3.1
   H2O + 4-(phosphonooxy)-L-threonine <=> 4-hydroxy-L-threonine + phosphate  (intracellular)
   Genes: Dacet_2455

5. NAD-dependent threonine 4-phosphate dehydrogenase, EC 1.1.1.262
   2 H(+) + NADH(2-) + (2S)-2-amino-3-oxo-4-(phosphonatooxy)butanoate <=> 4-(phosphonooxy)-L-threonine + NAD(+)  (intracellular)
   Genes: Dacet_1856 or MetaCyc_GHC2_1880_MONOMER

6. Pyridoxal:NAD+ 4-oxidoreductase, EC 1.1.1.107
   H(+) + NADH(2-) + 4-pyridoxolactone <=> pyridoxal + NAD(+)  (intracellular)
   Genes: MetaCyc_GHC2_3059_MONOMER

7. 4-phospho-D-erythronate:NAD+ 2-oxidoreductase, EC 1.1.1.290
   H(+) + NADH(2-) + (R)-3-hydroxy-2-oxo-4-(phosphonatoooxy)butanoate <=> 4-O-phosphonato-D-erythronate(3-) + NAD(+)  (intracellular)
   Genes: MetaCyc_GHC2_1273_MONOMER

8. D-erythrose 4-phosphate:NAD+ oxidoreductase, EC 1.2.1.72
   H2O + D-erythrose 4-phosphate(2-) + NAD(+) <=> 2 H(+) + NADH(2-) + 4-O-phosphonato-D-erythronate(3-)  (intracellular)
   Genes: MetaCyc_GHC2_2965_MONOMER

9. O-Phospho-4-hydroxy-L-threonine:2-oxoglutarate aminotransferase, EC 2.6.1.52
   2-oxoglutarate + 4-(phosphonooxy)-L-threonine <=> (R)-3-hydroxy-2-oxo-4-(phosphonatoooxy)butanoate + L-glutamate  (intracellular)

Genes: Dacet_2455, Dacet_1856, MetaCyc_GHC2_1880_MONOMER, Dacet_1301, MetaCyc_GHC2_1314_MONOMER, MetaCyc_GHC2_3059_MONOMER, MetaCyc_GHC2_1273_MONOMER, MetaCyc_GHC2_2965_MONOMER

Subsystem: Vitamin B6 metabolism